Pathway: Phenazine biosynthesis - Acidovorax sp. DW039
KEGG pathway aciq00405
Organism: Acidovorax sp. DW039 (Prokaryotes > Bacteria > Betaproteobacteria > Acidovorax)
Projected from a reference pathway through KEGG orthologs, so not all of it need apply to this organism.
Class: Metabolism > Biosynthesis of other secondary metabolites

[Reactions]
* 5-Methylphenazine-1-carboxylate => Pyocyanine. 5-Methylphenazine-1-carboxylate + NADH + Oxygen <=> Pyocyanine + NAD+ + CO2 + H2O (R11346, EC 1.14.13.218). Catalysed by 5-methylphenazine-1-carboxylate 1-monooxygenase: ACDW_40030.
* Chorismate => Anthranilate. Chorismate + L-Glutamine <=> Anthranilate + Pyruvate + L-Glutamate (R00986, EC 4.1.3.27). Catalysed by anthranilate synthase component I: ACDW_38700; anthranilate synthase component II: ACDW_38680.
* Phenazine-1-carboxylate => 1-Hydroxyphenazine. Phenazine-1-carboxylate + NADH + Oxygen + H+ <=> 1-Hydroxyphenazine + NAD+ + CO2 + H2O (R11578, EC 1.14.13.218). Catalysed by 5-methylphenazine-1-carboxylate 1-monooxygenase: ACDW_40030.
